Lipopolysaccharide biosynthesis in Salmonella enterica subsp enterica serovar Pomona str ATCC 10729
Subsystem of AGORA2 Salmonella enterica subsp enterica serovar Pomona str ATCC 10729, a genome-scale metabolic model of Salmonella enterica subsp enterica serovar Pomona str ATCC 10729, version 2.01. It holds 30 reactions and 32 genes.

reaction | equation | compartment | EC | gene rule | PMID
3-deoxy-D-manno-octulosonic-acid 8-phosphate synthease, reversible | D-Arabinose 5-phosphate + H2O + Phosphoenolpyruvate ⇌ 3-Deoxy-D-manno-octulosonate 8-phosphate + phosphate | cytosol | 2.5.1.55 | SEEPO729_RS10025 | -
3-deoxy-manno-octulosonate-8-phosphatase | H2O + 3-Deoxy-D-manno-octulosonate 8-phosphate → 3-Deoxy-D-manno-2-octulosonate + phosphate | cytosol | 3.1.3.45 | SEEPO729_RS02580 | -
3-deoxy-manno-octulosonate cytidylyltransferase | CTP + 3-Deoxy-D-manno-2-octulosonate → CMP-3-deoxy-D-manno-octulosonate + Diphosphate | cytosol | 2.7.7.38 | (SEEPO729_RS14000 or WP_000011578.1) or (SEEPO729_RS17765 or WP_000922422.1) | -
3-deoxy-D-manno-octulosonic acid transferase | CMP-3-deoxy-D-manno-octulosonate + KDO-lipid IV(A) ⇌ CMP + H+ + KDO(2)-lipid IV(A) | cytosol | 2.4.99.13 | - | -
Endotoxin Synthesis (lauroyl transferase) | Dodecanoyl-ACP (n-C12:0ACP) + KDO(2)-lipid IV(A) → acyl carrier protein + KDO(2)-lipid IV(A) with laurate | cytosol | 2.3.1.- | SEEPO729_RS06780 or SEEPO729_RS13370 or SEEPO729_RS09350 or WP_000163973.1 | -
Endotoxin Synthesis (myristoyl transferase) | KDO(2)-lipid IV(A) with laurate + Myristoyl-ACP (n-C14:0ACP) → acyl carrier protein + KDO(2)-lipid (A) | cytosol | 2.3.1.- | - | -
heptosyltransferase I (LPS core synthesis) | ADP-L-glycero-D-manno-heptose + KDO(2)-lipid (A) → ADP + H+ + heptosyl-kdo2-lipidA | cytosol | 2.4.1.- | SEEPO729_RS00635 | -
heptosyltransferase II (LPS core synthesis) | ADP-L-glycero-D-manno-heptose + heptosyl-kdo2-lipidA → ADP + H+ + heptosyl-heptosyl-kdo2-lipidA | cytosol | 2.4.1.- | SEEPO729_RS00640 | -
LPS heptose kinase I (LPS core synthesis) | ATP + heptosyl-heptosyl-kdo2-lipidA → ADP + H+ + phospho-heptosyl-heptosyl-kdo2-lipidA | cytosol | 2.7.1.166 | SEEPO729_RS00590 | -
heptosyltransferase III (LPS core synthesis) | ADP-L-glycero-D-manno-heptose + phospho-heptosyl-heptosyl-kdo2-lipidA → ADP + H+ + heptosyl-phospho-heptosyl-heptosyl-kdo2-lipidA | cytosol | 2.4.1.- | SEEPO729_RS00580 | -
LPS heptose kinase II (LPS core synthesis) | ATP + heptosyl-phospho-heptosyl-heptosyl-kdo2-lipidA → ADP + H+ + phospho-heptosyl-phospho-heptosyl-heptosyl-kdo2-lipidA | cytosol | 2.7.1.167 | SEEPO729_RS00615 | -
3-deoxy-D-manno-octulosonic acid transferase III (LPS core biosynthesis) | CMP-3-deoxy-D-manno-octulosonate + phospho-heptosyl-phospho-heptosyl-heptosyl-kdo2-lipidA → CMP + H+ + kdo-phospho-heptosyl-phospho-heptosyl-heptosyl-kdo2-lipidA | cytosol | 2.4.99.12 | SEEPO729_RS00620 | -
rhamnosyltransferase I (LPS core biosynthesis) | dTDP-L-rhamnose + kdo-phospho-heptosyl-phospho-heptosyl-heptosyl-kdo2-lipidA → dTDP + H+ + inner core oligosaccharide lipid A (E coli) | cytosol | 2.4.1.- | - | -
glucosyltransferase I (LPS core synthesis) | inner core oligosaccharide lipid A (E coli) + UDPglucose → glucosyl-inner core oligosaccharide lipid A + H+ + UDP | cytosol | 2.4.1.- | SEEPO729_RS00585 | -
galactosyltransferase I (LPS core synthesis) | glucosyl-inner core oligosaccharide lipid A + UDPglucose → galactosyl-glucosyl-inner core oligosaccharide lipid A + H+ + UDP | cytosol | 2.4.1.- | SEEPO729_RS00600 or WP_001667208.1 | -
glucosyltransferase II (LPS core synthesis) | galactosyl-glucosyl-inner core oligosaccharide lipid A + UDPglucose → glucosyl-galactosyl-glucosyl-inner core oligosaccharide lipid A + H+ + UDP | cytosol | 2.4.1.- | - | -
glucosyltransferase III (LPS core synthesis) | glucosyl-galactosyl-glucosyl-inner core oligosaccharide lipid A + UDPglucose → glucosyl-glucosyl-galactosyl-glucosyl-inner core oligosaccharide lipid A + H+ + UDP | cytosol | 2.4.1.- | - | -
heptosyltransferase IV (LPS core synthesis) | ADP-L-glycero-D-manno-heptose + glucosyl-glucosyl-galactosyl-glucosyl-inner core oligosaccharide lipid A → ADP + core oligosaccharide lipid A + H+ | cytosol | 2.4.1.56 | SEEPO729_RS00625 | -
3-deoxy-D-manno-octulosonic acid transferase | CMP-3-deoxy-D-manno-octulosonate + 2,3,23-Tetrakis(beta-hydroxymyristoyl)-D-glucosaminyl-1,6-beta-D-glucosamine 1,4-bisphosphate → CMP + H+ + KDO-lipid IV(A) | cytosol | 2.4.99.12 | - | -
sedoheptulose 7-phosphate isomerase (reversible) | Sedoheptulose 7-phosphate ⇌ D-Glycero-D-manno-heptose 7-phosphate | cytosol | 5.3.1.- | - | -
D-glycero-D-manno-heptose 7-phosphate kinase | ATP + D-Glycero-D-manno-heptose 7-phosphate → ADP + D-Glycero-D-manno-heptose 1,7-bisphosphate + H+ | cytosol | 2.7.1.167, 2.7.7.70 | - | -
D-glycero-D-manno-heptose 1,7-bisphosphate phosphatase | D-Glycero-D-manno-heptose 1,7-bisphosphate + H2O → D-Glycero-D-manno-heptose 1-phosphate + phosphate | cytosol | 3.1.3.82, 3.1.3.83 | SEEPO729_RS17635 or WP_000830107.1 | -
D-glycero-D-manno-hepose 1-phosphate adenyltransferase | ATP + D-Glycero-D-manno-heptose 1-phosphate + H+ → ADP-D-glycero-D-manno-heptose + Diphosphate | cytosol | 2.7.1.167, 2.7.7.70 | - | -
ADP-D-glycero-D-manno-heptose epimerase | ADP-D-glycero-D-manno-heptose → ADP-L-glycero-D-manno-heptose | cytosol | 5.1.3.20 | SEEPO729_RS00645 or WP_000525757.1 | -
dTDP-4-dehydrorhamnose reductase, reversible | dTDP-4-dehydro-6-deoxy-L-mannose(2-) + H+ + NADPH ⇌ dTDP-L-rhamnose + NADP+ | cytosol | 1.1.1.133 | - | -
UDP-3-O-acetylglucosamine deacetylase | H2O + UDP-3-O-(3-hydroxytetradecanoyl)-N-acetylglucosamine → Acetate + UDP-3-O-(3-hydroxytetradecanoyl)-D-glucosamine | cytosol | 3.5.1.108 | SEEPO729_RS18240 or WP_000595487.1 | -
UDP-3-O-(3-hydroxymyristoyl)glucosamine acyltransferase | (R)-3-Hydroxytetradecanoyl-[acyl-carrier protein] + UDP-3-O-(3-hydroxytetradecanoyl)-D-glucosamine → acyl carrier protein + H+ + UDP-2,3-bis(3-hydroxytetradecanoyl)glucosamine | cytosol | 2.3.1.191 | SEEPO729_RS17745 | -
Lipid A disaccaride synthase | 2,3-Bis(3-hydroxytetradecanoyl)-beta-D-glucosaminyl 1-phosphate + UDP-2,3-bis(3-hydroxytetradecanoyl)glucosamine → H+ + Lipid A Disaccharide + UDP | cytosol | 2.4.1.182 | SEEPO729_RS17730 or WP_000741216.1 | -
Tetraacyldisaccharide 4kinase | ATP + Lipid A Disaccharide → ADP + H+ + 2,3,23-Tetrakis(beta-hydroxymyristoyl)-D-glucosaminyl-1,6-beta-D-glucosamine 1,4-bisphosphate | cytosol | 2.7.1.130 | SEEPO729_RS14015 or WP_000561674.1 | -
UDP-sugar hydrolase | H2O + UDP-2,3-bis(3-hydroxytetradecanoyl)glucosamine → 2 H+ + 2,3-Bis(3-hydroxytetradecanoyl)-beta-D-glucosaminyl 1-phosphate + UMP | cytosol | 3.6.1.45 | SEEPO729_RS16140 | -

Genes: SEEPO729_RS00645, WP_000525757.1, SEEPO729_RS06780, SEEPO729_RS13370, SEEPO729_RS09350, WP_000163973.1, SEEPO729_RS00600, WP_001667208.1, SEEPO729_RS00585, SEEPO729_RS17635, WP_000830107.1, SEEPO729_RS00590, SEEPO729_RS00615, SEEPO729_RS00635, SEEPO729_RS00640, SEEPO729_RS00580, SEEPO729_RS00625, SEEPO729_RS14000, WP_000011578.1, SEEPO729_RS17765, WP_000922422.1, SEEPO729_RS02580, SEEPO729_RS10025, SEEPO729_RS17730, WP_000741216.1, SEEPO729_RS00620, SEEPO729_RS14015, WP_000561674.1, SEEPO729_RS17745, SEEPO729_RS18240, WP_000595487.1, SEEPO729_RS16140